# Cardiolipin Biosynthesis CL(i-12:0/a-17:0/18:0/i-18:0) (PW372718)

Organism: Homo sapiens
Category: Metabolic

## Reactions among these elements
1. Dihydroxyacetone phosphate + NADH => Glycerol 3-phosphate + NAD; catalyst: Glycerol-3-phosphate dehydrogenase [NAD(+)], cytoplasmic (GPD1)
2. Isododecanoyl-CoA + Glycerol 3-phosphate => Coenzyme A + LysoPA(i-12:0/0:0); catalyst: Glycerol-3-phosphate acyltransferase (GPAM)
3. LysoPA(i-12:0/0:0) + Anteisoheptadecanoyl-CoA => PA(i-12:0/a-17:0) + Coenzyme A; catalyst: 1-Acyl-sn-glycerol-3-phosphate acyltransferase epsilon (AGPAT5)
4. Cytidine triphosphate + PA(i-12:0/a-17:0) => Pyrophosphate + CDP-DG(i-12:0/a-17:0); catalyst: Phosphatidate cytidylyltransferase 2 (CDS2)
5. CDP-DG(i-12:0/a-17:0) + Glycerol 3-phosphate => PGP(i-12:0/a-17:0) + Cytidine monophosphate; catalyst: CDP-diacylglycerol--glycerol-3-phosphate 3-phosphatidyltransferase, mitochondrial (PGS1)

## Proteins
Glycerol-3-phosphate dehydrogenase [NAD(+)], cytoplasmic (GPD1, P21695); 1-Acyl-sn-glycerol-3-phosphate acyltransferase epsilon (AGPAT5, Q9NUQ2); Phosphatidate cytidylyltransferase 2 (CDS2, O95674); CDP-diacylglycerol--glycerol-3-phosphate 3-phosphatidyltransferase, mitochondrial (PGS1, Q32NB8); Phosphatidylglycerophosphatase and protein-tyrosine phosphatase 1 (PTPMT1, Q8WUK0); Cardiolipin synthase (CRLS1, Q9UJA2); Glycerol-3-phosphate acyltransferase

## Genes in the diagram
GPAM

## Metabolites
Anteisoheptadecanoyl-CoA; CDP-DG(i-12:0/a-17:0); Coenzyme A; Cytidine monophosphate; Cytidine triphosphate; Dihydroxyacetone phosphate; Glycerol 3-phosphate; Hydrogen Ion; Isododecanoyl-CoA; LysoPA(i-12:0/0:0); NAD; NADH; PA(i-12:0/a-17:0); PG(16:0/16:0); PGP(i-12:0/a-17:0); Phosphate; Pyrophosphate; Water

## Summary
Cardiolipin (CL) is an important component of the inner mitochondrial membrane where it constitutes about 20% of the total lipid composition. It is essential for the optimal function of numerous enzymes that are involved in mitochondrial energy metabolism (Wikipedia). Cardiolipin biosynthesis occurs mainly in the mitochondria, but there also exists an alternative synthesis route for CDP-diacylglycerol that takes place in the endoplasmic reticulum. This second route may supplement this pathway. All membrane-localized enzymes are coloured dark green in the image. First, dihydroxyacetone phosphate (or glycerone phosphate) from glycolysis is used by the cytosolic enzyme glycerol-3-phosphate dehydrogenase [NAD(+)] to synthesize sn-glycerol 3-phosphate. Second, the mitochondrial outer membrane enzyme glycerol-3-phosphate acyltransferase esterifies an acyl-group to the sn-1 position of sn-glycerol 3-phosphate to form 1-acyl-sn-glycerol 3-phosphate (lysophosphatidic acid or LPA). Third, the enzyme 1-acyl-sn-glycerol-3-phosphate acyltransferase converts LPA into phosphatidic acid (PA or 1,2-diacyl-sn-glycerol 3-phosphate) by esterifying an acyl-group to the sn-2 position of the glycerol backbone. PA is then transferred to the inner mitochondrial membrane to continue cardiolipin synthesis. Fourth, magnesium-dependent phosphatidate cytidylyltransferase catalyzes the conversion of PA into CDP-diacylglycerol. Fifth, CDP-diacylglycerol--glycerol-3-phosphate 3-phosphatidyltransferase synthesizes phosphatidylglycerophosphate (PGP). Sixth, phosphatidylglycerophosphatase and protein-tyrosine phosphatase dephosphorylates PGP to form phosphatidylglycerol (PG). Last, cardiolipin synthase catalyzes the synthesis of cardiolipin by transferring a phosphatidyl group from a second CDP-diacylglycerol to PG. It requires a divalent metal cation cofactor.

## References
PMID 16678169, PMID 21173190, PMID 22409430, PMID 18238778, PMID 16460752